Phenylalanine, tyrosine and tryptophan biosynthesis in Mycoplasmoides pneumoniae 309
Subsystem of 1112856.4 (emmamglass/PATHGENN), a genome-scale metabolic model of Mycoplasmoides pneumoniae 309. It holds 4 reactions and 2 genes.
The model file names no subsystems; reactions are grouped by the subsystem or pathway that their identifiers have in BiGG, VMH, KEGG or MetaCyc, so a group may be only a fragment of its pathway.
Identifiers like daa:AKL17_1428 are KEGG genes, often of other species, which seem to stand in for this genome's matching genes.

reaction | equation | compartment | EC | gene rule | PMID
ANPRT | Anthranilate + PRPP → N-5-phosphoribosyl-anthranilate + PPi + H+ | cytosol | 2.4.2.18 | daa:AKL17_1428 | -
L-arogenate:2-oxoglutarate aminotransferase | Oxaloacetate + Pretyrosine ⇌ L-Aspartate + Prephenate | cytosol | 2.6.1.57, 2.6.1.78 | mdv:C5Q96_00430 | -
PPNDH | H+ + Prephenate → H2O + CO2 + Phenylpyruvate | cytosol | 4.2.1.51, 4.2.1.91 | - | -
Chorismate pyruvatemutase | Chorismate → Prephenate | cytosol | 5.4.99.5 | - | -